Path2Models BMID000000140681: Caprolactam degradation
Organism: Bacillus cereus (strain 03BB102)
1 reaction and 3 genes.
The model assigns no subsystems; reactions are grouped by the KEGG pathway of their KEGG reaction, so a group may be only a fragment of its pathway. Arrows are two-way because the pipeline did not curate directions.

1. (S)-3-hydroxyacyl-CoA:NAD+ oxidoreductase (MNXR60328_i), EC 1.1.1.157, 1.1.1.35
   H(+) + NADH(2-) + 3-oxoadipyl-CoA(5-) <-> 3-hydroxyadipyl-CoA + NAD(+)  (intracellular)
   Genes: BCA_5493 or MetaCyc_GH22_5082_MONOMER or MetaCyc_GH22_5419_MONOMER